A KEGG organism pathway
Organism: Bacillus sp. BD59S (Prokaryotes > Bacteria > Bacilli > Bacillus)
The steps and any description are KEGG's general ones. This genome's genes are matched to them by orthology.
Only part of this genome's gene assignments is listed here.

## Reaction sequence 1 (genes listed for only part of it)
1) D-Glucose 1-phosphate => dTDP-glucose. dTTP + D-Glucose 1-phosphate <=> Diphosphate + dTDP-glucose (R02328, EC 2.7.7.24). Catalysed by glucose-1-phosphate thymidylyltransferase: EKQ63_07765.
2) dTDP-glucose => dTDP-4-oxo-6-deoxy-D-glucose. dTDP-glucose <=> dTDP-4-oxo-6-deoxy-D-glucose + H2O (R06513, EC 4.2.1.46). Catalysed by dTDP-glucose 4,6-dehydratase: rfbB (EKQ63_07775).
3) dTDP-4-oxo-6-deoxy-D-glucose => dTDP-4-dehydro-beta-L-rhamnose. Reaction R06514.
4) dTDP-4-dehydro-beta-L-rhamnose => dTDP-L-rhamnose. dTDP-L-rhamnose + NADP+ <=> dTDP-4-dehydro-beta-L-rhamnose + NADPH + H+ (R02777, EC 1.1.1.133). Catalysed by dTDP-4-dehydrorhamnose reductase: rfbD (EKQ63_07780).

## Reaction sequence 2 (genes listed for only part of it)
1) D-Glucose 1-phosphate => CDP-glucose. CTP + D-Glucose 1-phosphate <=> Diphosphate + CDP-glucose (R00956, EC 2.7.7.33). Catalysed by glucose-1-phosphate cytidylyltransferase: rfbF (EKQ63_17590).
2) CDP-glucose => CDP-4-dehydro-6-deoxy-D-glucose. CDP-glucose <=> CDP-4-dehydro-6-deoxy-D-glucose + H2O (R02426, EC 4.2.1.45). Catalysed by CDP-glucose 4,6-dehydratase: rfbG (EKQ63_17595).
3) CDP-4-dehydro-6-deoxy-D-glucose => CDP-4-dehydro-3,6-dideoxy-D-glucose. Reaction R03391 or R03392.
4) CDP-4-dehydro-3,6-dideoxy-D-glucose => CDP-abequose. Reaction R08711.

## Further reactions
* D-Fructose 6-phosphate => D-Glucosamine 6-phosphate. L-Glutamine + D-Fructose 6-phosphate <=> L-Glutamate + D-Glucosamine 6-phosphate (R00768, EC 2.6.1.16). Catalysed by glutamine---fructose-6-phosphate transaminase (isomerizing): glmS (EKQ63_02680).
* D-Glucose 1-phosphate => UDP-glucose. UTP + D-Glucose 1-phosphate <=> Diphosphate + UDP-glucose (R00289, EC 2.7.7.9). Catalysed by UTP--glucose-1-phosphate uridylyltransferase: galU (EKQ63_26135), galU (EKQ63_27825).
* UDP-glucose <=> UDP-alpha-D-galactose (R00291, EC 5.1.3.2). Catalysed by UDP-glucose 4-epimerase: galE (EKQ63_27750).
* D-Glucose 1-phosphate => ADP-glucose. ATP + D-Glucose 1-phosphate <=> Diphosphate + ADP-glucose (R00948, EC 2.7.7.27). Catalysed by glucose-1-phosphate adenylyltransferase: EKQ63_25865.

The pathway described above: Biosynthesis of nucleotide sugars - Bacillus sp. BD59S
KEGG pathway babd01250
Class: Pathway map

## Modules complete in this genome
* UDP-Glc biosynthesis, Glc => UDP-Glc (M00549)
* dTDP-L-Rha biosynthesis, Glc-1P => dTDP-L-Rha (M00793)
* UDP-GlcNAc biosynthesis, prokaryotes, Fru-6P => UDP-GlcNAc (M00909)
* UDP-MurNAc biosynthesis, Fru-6P => UDP-MurNAc (M00995)
